AGORA2 Escherichia coli KTE133: Steroid metabolism
Organism: Escherichia coli KTE133
3 reactions and 5 genes.

- 25(S)-trihydroxycoprostanoyl-CoA + NAD+ <=> 3a,7a-Dihydroxy-5b-24-oxocholestanoyl-CoA + H+ + NADH in the cytosol. 3alpha,7alpha,24-trihydroxy-5beta-cholestanoyl-CoA oxidoreductase (NAD), encoded by WIW_RS03530 or WIW_RS10995.
- 11-deoxycorticosterone <=> 20-Hydroxy-3-oxopregn-4-en-21-al in the cytosol. 11-Deoxycorticosterone ketol-isomerase, encoded by WP_000724161.1 or WIW_RS09075.
- 3beta-hydroxyandrost-5-en-17-one 3-sulfate(1-) + H2O => 3beta-hydroxyandrost-5-en-17-one + H+ + sulfate in the cytosol. Steryl-Sulfatase (EC 3.1.6.2), encoded by WIW_RS04400.

Genes: WIW_RS03530, WIW_RS10995, WP_000724161.1, WIW_RS09075, WIW_RS04400